# Cardiolipin Biosynthesis CL(16:0/17:0/a-17:0/a-25:0) (SMP0301913)

Organism: Mus musculus
Category: Metabolite Pathway / Metabolic

## Description
Cardiolipin (CL) is an important component of the inner mitochondrial membrane where it constitutes about 20% of the total lipid composition. It is essential for the optimal function of numerous enzymes that are involved in mitochondrial energy metabolism (Wikipedia). Cardiolipin biosynthesis occurs mainly in the mitochondria, but there also exists an alternative synthesis route for CDP-diacylglycerol that takes place in the endoplasmic reticulum. This second route may supplement this pathway. All membrane-localized enzymes are coloured dark green in the image. First, dihydroxyacetone phosphate (or glycerone phosphate) from glycolysis is used by the cytosolic enzyme glycerol-3-phosphate dehydrogenase [NAD(+)] to synthesize sn-glycerol 3-phosphate. Second, the mitochondrial outer membrane enzyme glycerol-3-phosphate acyltransferase esterifies an acyl-group to the sn-1 position of sn-glycerol 3-phosphate to form 1-acyl-sn-glycerol 3-phosphate (lysophosphatidic acid or LPA). Third, the enzyme 1-acyl-sn-glycerol-3-phosphate acyltransferase converts LPA into phosphatidic acid (PA or 1,2-diacyl-sn-glycerol 3-phosphate) by esterifying an acyl-group to the sn-2 position of the glycerol backbone. PA is then transferred to the inner mitochondrial membrane to continue cardiolipin synthesis. Fourth, magnesium-dependent phosphatidate cytidylyltransferase catalyzes the conversion of PA into CDP-diacylglycerol. Fifth, CDP-diacylglycerol--glycerol-3-phosphate 3-phosphatidyltransferase synthesizes phosphatidylglycerophosphate (PGP). Sixth, phosphatidylglycerophosphatase and protein-tyrosine phosphatase dephosphorylates PGP to form phosphatidylglycerol (PG). Last, cardiolipin synthase catalyzes the synthesis of cardiolipin by transferring a phosphatidyl group from a second CDP-diacylglycerol to PG. It requires a divalent metal cation cofactor.

## Reactions among these elements
1. Dihydroxyacetone phosphate + NADH => Glycerol 3-phosphate + NAD; catalyst: Glycerol-3-phosphate dehydrogenase [NAD(+)], cytoplasmic (Gpd1)

## Proteins
Glycerol-3-phosphate dehydrogenase [NAD(+)], cytoplasmic (Gpd1, P13707); Glycerol-3-phosphate dehydrogenase [NAD(+)], cytoplasmic (Gpd1, Q5DTS5); 1-Acyl-sn-glycerol-3-phosphate acyltransferase epsilon (Agpat5, Q9D1E8); 1-acyl-sn-glycerol-3-phosphate acyltransferase epsilon (Agpat5, Q8CGN6); Phosphatidate cytidylyltransferase 2 (Cds2, Q99L43); Phosphatidate cytidylyltransferase 2 (Cds2, Q6NSU1); CDP-diacylglycerol--glycerol-3-phosphate 3-phosphatidyltransferase, mitochondrial (Pgs1, Q8BHF7); CDP-diacylglycerol--glycerol-3-phosphate 3-phosphatidyltransferase, mitochondrial (Pgs1, Q8R4R7); Phosphatidylglycerophosphatase and protein-tyrosine phosphatase 1 (Ptpmt1, Q66GT5); Phosphatidylglycerophosphatase and protein-tyrosine phosphatase 1 (Ptpmt1, Q9D622); Glycerol-3-phosphate acyltransferase; Cardiolipin synthase

## Genes in the diagram
Gpam, Crls1

## Metabolites
CDP-DG(a-17:0/a-25:0); Coenzyme A; Cytidine monophosphate; Cytidine triphosphate; Dihydroxyacetone phosphate; Glycerol 3-phosphate; Heptadecanoyl-CoA; Hydrogen Ion; LysoPA(16:0/0:0); NAD; NADH; PG(16:0/16:0); PGP(16:0/17:0); Phosphate; Pyrophosphate; Water

## References
PMID 3027100, PMID 3755721, PMID 3015943, PMID 1721057, PMID 16682971, PMID 16141072